One subsystem of bin38_SPAdes_re-assembly_contigs.fa_assembly.RAST.mdl (vicru93/Community-scale-metabolic-modelling-in-AD), a genome-scale metabolic model of an organism or community that the file does not name: 8 reactions and 21 genes.
The model file names no subsystems; reactions are grouped by the subsystem or pathway that their identifiers have in BiGG, VMH, KEGG or MetaCyc, so a group may be only a fragment of its pathway.

reaction | equation | compartment | EC | gene rule | PMID
Transport of succinate, extracellular | Succinate [extracellular space] + H+ [extracellular space] <=> Succinate [cytosol] + H+ [cytosol] | several | 2.A.56.-.- | bin38_SPAdes_re-assembly_contigs.fa_assembly.RAST.CDS.1696 and bin38_SPAdes_re-assembly_contigs.fa_assembly.RAST.CDS.1100_mRNA and bin38_SPAdes_re-assembly_contigs.fa_assembly.RAST.CDS.781_mRNA and bin38_SPAdes_re-assembly_contigs.fa_assembly.RAST.CDS.1168_mRNA and bin38_SPAdes_re-assembly_contigs.fa_assembly.RAST.CDS.1696_mRNA and bin38_SPAdes_re-assembly_contigs.fa_assembly.RAST.CDS.1100 and bin38_SPAdes_re-assembly_contigs.fa_assembly.RAST.CDS.1168 and bin38_SPAdes_re-assembly_contigs.fa_assembly.RAST.CDS.1740 and bin38_SPAdes_re-assembly_contigs.fa_assembly.RAST.CDS.1716 and bin38_SPAdes_re-assembly_contigs.fa_assembly.RAST.CDS.1740_mRNA and bin38_SPAdes_re-assembly_contigs.fa_assembly.RAST.CDS.781 and bin38_SPAdes_re-assembly_contigs.fa_assembly.RAST.CDS.1716_mRNA | -
Ammonia transport via diffusion | NH3 [extracellular space] <=> NH3 [cytosol] | several | - | bin38_SPAdes_re-assembly_contigs.fa_assembly.RAST.CDS.470_mRNA and bin38_SPAdes_re-assembly_contigs.fa_assembly.RAST.CDS.470 and bin38_SPAdes_re-assembly_contigs.fa_assembly.RAST.CDS.1961_mRNA and bin38_SPAdes_re-assembly_contigs.fa_assembly.RAST.CDS.1961 | -
potassium irreversible transport via proton symporter | H+ [extracellular space] + K+ [extracellular space] <=> H+ [cytosol] + K+ [cytosol] | several | 2.A.37.-.- | bin38_SPAdes_re-assembly_contigs.fa_assembly.RAST.CDS.56 and bin38_SPAdes_re-assembly_contigs.fa_assembly.RAST.CDS.56_mRNA | -
phosphate transport in/out via three Na+ symporter | Phosphate [extracellular space] + 3 Na+ [extracellular space] => Phosphate [cytosol] + 3 Na+ [cytosol] | several | 2.A.58.-.- | bin38_SPAdes_re-assembly_contigs.fa_assembly.RAST.CDS.1192 and bin38_SPAdes_re-assembly_contigs.fa_assembly.RAST.CDS.1192_mRNA | -
GLUt2 | L-Glutamate [extracellular space] + H+ [extracellular space] <=> L-Glutamate [cytosol] + H+ [cytosol] | several | - | bin38_SPAdes_re-assembly_contigs.fa_assembly.RAST.CDS.1554 | -
nitrite transport in via proton symport, reversible | H+ [extracellular space] + Nitrite [extracellular space] => Nitrite [cytosol] + H+ [cytosol] | several | - | - | -
S-adenosylmethionine permease SAM3 | S-Adenosyl-L-methionine [extracellular space] + H+ [extracellular space] => S-Adenosyl-L-methionine [cytosol] + H+ [cytosol] | several | - | - | -
NADP transporter | NADP [extracellular space] => NADP [cytosol] | several | - | - | -

Subsystem: Transport, extracellular